Cardiolipin Biosynthesis CL(i-12:0/13:0/20:0/20:0) (SMP0669621)

Organism: Rattus norvegicus
Category: Metabolite Pathway / Metabolic
Propagated by homology from SMP0228012

Description
Cardiolipin (CL) is an important component of the inner mitochondrial membrane where it constitutes about 20% of the total lipid composition. It is essential for the optimal function of numerous enzymes that are involved in mitochondrial energy metabolism (Wikipedia). Cardiolipin biosynthesis occurs mainly in the mitochondria, but there also exists an alternative synthesis route for CDP-diacylglycerol that takes place in the endoplasmic reticulum. This second route may supplement this pathway. All membrane-localized enzymes are coloured dark green in the image. First, dihydroxyacetone phosphate (or glycerone phosphate) from glycolysis is used by the cytosolic enzyme glycerol-3-phosphate dehydrogenase [NAD(+)] to synthesize sn-glycerol 3-phosphate. Second, the mitochondrial outer membrane enzyme glycerol-3-phosphate acyltransferase esterifies an acyl-group to the sn-1 position of sn-glycerol 3-phosphate to form 1-acyl-sn-glycerol 3-phosphate (lysophosphatidic acid or LPA). Third, the enzyme 1-acyl-sn-glycerol-3-phosphate acyltransferase converts LPA into phosphatidic acid (PA or 1,2-diacyl-sn-glycerol 3-phosphate) by esterifying an acyl-group to the sn-2 position of the glycerol backbone. PA is then transferred to the inner mitochondrial membrane to continue cardiolipin synthesis. Fourth, magnesium-dependent phosphatidate cytidylyltransferase catalyzes the conversion of PA into CDP-diacylglycerol. Fifth, CDP-diacylglycerol--glycerol-3-phosphate 3-phosphatidyltransferase synthesizes phosphatidylglycerophosphate (PGP). Sixth, phosphatidylglycerophosphatase and protein-tyrosine phosphatase dephosphorylates PGP to form phosphatidylglycerol (PG). Last, cardiolipin synthase catalyzes the synthesis of cardiolipin by transferring a phosphatidyl group from a second CDP-diacylglycerol to PG. It requires a divalent metal cation cofactor.

References
PMID 15057822, PMID 22673903, PMID 15489334, PMID 15632090